Pathway: Cysteine and methionine metabolism - Ralstonia solanacearum CFBP2957
KEGG pathway rsc00270
Organism: Ralstonia solanacearum CFBP2957 (Prokaryotes > Bacteria > Betaproteobacteria > Ralstonia)
Projected from a reference pathway through KEGG orthologs, so not all of it need apply to this organism.
Class: Metabolism > Amino acid metabolism

Cysteine and methionine are sulfur-containing amino acids. Cysteine is synthesized from serine through different pathways in different organism groups. In bacteria and plants, cysteine is converted from serine (via acetylserine) by transfer of hydrogen sulfide. In animals, methionine-derived homocysteine is used as sulfur source and its condensation product with serine (cystathionine) is converted to cysteine. Cysteine is metabolized to pyruvate in multiple routes. Methionine is an essential amino acid, which animals cannot synthesize. In bacteria and plants, methionine is synthesized from aspartate. S-Adenosylmethionine (SAM), synthesized from methionine and ATP, is a methyl group donor in many important transfer reactions including DNA methylation for regulation of gene expression. SAM may also be used to regenerate methionine in the methionine salvage pathway.

Methionine biosynthesis, aspartate => homoserine => methionine (module M00017, partly present)
1) L-Aspartate => 4-Phospho-L-aspartate. ATP + L-Aspartate <=> ADP + 4-Phospho-L-aspartate (R00480, EC 2.7.2.4). Catalysed by aspartate kinase: lysC (RCFBP_20262).
2) 4-Phospho-L-aspartate => L-Aspartate 4-semialdehyde. L-Aspartate 4-semialdehyde + Orthophosphate + NADP+ <=> 4-Phospho-L-aspartate + NADPH + H+ (R02291, EC 1.2.1.11). Catalysed by aspartate-semialdehyde dehydrogenase: asd (RCFBP_11399).
3) L-Aspartate 4-semialdehyde <=> L-Homoserine. L-Homoserine + NAD+ <=> L-Aspartate 4-semialdehyde + NADH + H+ (R01773, EC 1.1.1.3). Catalysed by homoserine dehydrogenase: hom (RCFBP_20099). Alternatively: L-Homoserine + NADP+ <=> L-Aspartate 4-semialdehyde + NADPH + H+ (R01775, EC 1.1.1.3). Catalysed by homoserine dehydrogenase: hom.
4) L-Homoserine <=> O-Succinyl-L-homoserine. Succinyl-CoA + L-Homoserine <=> CoA + O-Succinyl-L-homoserine (R01777, EC 2.3.1.46). Catalysed by homoserine O-acetyltransferase/O-succinyltransferase: metX (RCFBP_21418).
5) O-Succinyl-L-homoserine => L-Cystathionine. Reaction R03260. No gene is listed for this step.
6) From the product of step 3: L-Homoserine => O-Phospho-L-homoserine. Reaction R01771. No gene is listed for this step.
7) O-Phospho-L-homoserine => L-Cystathionine. Reaction R13363. No gene is listed for this step.
8) L-Cystathionine => L-Homocysteine. L-Cystathionine + H2O <=> L-Homocysteine + Ammonia + Pyruvate (R01286, EC 4.4.1.13). Catalysed by cysteine-S-conjugate beta-lyase: metC (RCFBP_11647), RCFBP_11845.
9) L-Homocysteine => L-Methionine. 5-Methyltetrahydrofolate + L-Homocysteine <=> Tetrahydrofolate + L-Methionine (R00946, EC 2.1.1.13). Catalysed by 5-methyltetrahydrofolate--homocysteine methyltransferase: metHa (RCFBP_21197), metHb (RCFBP_21198).

Methionine degradation (module M00035, partly present)
1) L-Methionine => S-Adenosyl-L-methionine. Orthophosphate + Diphosphate + S-Adenosyl-L-methionine <=> ATP + L-Methionine + H2O (R00177, EC 2.5.1.6). Catalysed by S-adenosylmethionine synthetase: metK (RCFBP_21319).
2) S-Adenosyl-L-methionine => S-Adenosyl-L-homocysteine. S-Adenosyl-L-methionine + DNA cytosine <=> S-Adenosyl-L-homocysteine + 5-Methylcytosine in DNA (R04858, EC 2.1.1.37). Catalysed by DNA (cytosine-5)-methyltransferase 1: RCFBP_10010, RCFBP_20378.
3) S-Adenosyl-L-homocysteine => L-Homocysteine. S-Adenosyl-L-homocysteine + H2O <=> Adenosine + L-Homocysteine (R00192, EC 3.13.2.1). Catalysed by adenosylhomocysteinase: ahcY (RCFBP_21350).
4) L-Serine + L-Homocysteine => L-Cystathionine. Reaction R01290. No gene is listed for this step.

Further reactions
- 5'-Methylthioadenosine => 5-Methylthio-D-ribose. 5'-Methylthioadenosine + H2O <=> Adenine + 5-Methylthio-D-ribose (R01401, EC 3.2.2.9). Catalysed by adenosylhomocysteine nucleosidase: mtnN (RCFBP_10087).
- 5'-Methylthioadenosine => S-Methyl-5-thio-D-ribose 1-phosphate. 5'-Methylthioadenosine + Orthophosphate <=> Adenine + S-Methyl-5-thio-D-ribose 1-phosphate (R01402, EC 2.4.2.28). Catalysed by purine-nucleoside/S-methyl-5'-thioadenosine phosphorylase / adenosine deaminase: RCFBP_11637.
- 4-Methylthio-2-oxobutanoic acid => L-Methionine. 4-Methylthio-2-oxobutanoic acid + L-Glutamate <=> L-Methionine + 2-Oxoglutarate (R07396, EC 2.6.1.57). Catalysed by aromatic-amino-acid transaminase: aspC (RCFBP_20470).
- S-Adenosyl-L-homocysteine => S-Ribosyl-L-homocysteine. S-Adenosyl-L-homocysteine + H2O <=> S-Ribosyl-L-homocysteine + Adenine (R00194, EC 3.2.2.9). Catalysed by adenosylhomocysteine nucleosidase: mtnN.
- L-Serine <=> O-Acetyl-L-serine. L-Serine + Acetyl-CoA <=> O-Acetyl-L-serine + CoA (R00586, EC 2.3.1.30). Catalysed by serine O-acetyltransferase: cysE (RCFBP_20271).
- Methanethiol => L-Methionine. O-Acetyl-L-homoserine + Methanethiol <=> L-Methionine + Acetate (R00651, EC 2.5.1.49). Catalysed by O-acetylhomoserine (thiol)-lyase: RCFBP_11558.
- S-Adenosyl-L-methionine => N-Acyl-L-homoserine lactone + 5'-Methylthioadenosine. Acyl-[acyl-carrier protein] + S-Adenosyl-L-methionine <=> Acyl-carrier protein + 5'-Methylthioadenosine + N-Acyl-L-homoserine lactone (R08940, EC 2.3.1.184). Catalysed by acyl homoserine lactone synthase: solI (RCFBP_10191).
- L-Homoserine => O-Acetyl-L-homoserine. Acetyl-CoA + L-Homoserine <=> CoA + O-Acetyl-L-homoserine (R01776, EC 2.3.1.31). Catalysed by homoserine O-acetyltransferase/O-succinyltransferase: metX.
- O-Acetyl-L-homoserine => L-Homocysteine. O-Acetyl-L-homoserine + Hydrogen sulfide <=> L-Homocysteine + Acetate (R01287, EC 2.5.1.49). Catalysed by O-acetylhomoserine (thiol)-lyase: RCFBP_11558.
- O-Acetyl-L-homoserine => L-Homocysteine. O-Acetyl-L-homoserine + Thiosulfate + Thioredoxin + H+ <=> L-Homocysteine + Sulfite + Thioredoxin disulfide + Acetate (R02026). Catalysed by O-acetylhomoserine (thiol)-lyase: RCFBP_11558.
- 2-Oxobutanoate <=> (S)-2-Aminobutanoate. (S)-2-Aminobutanoate + 2-Oxoglutarate <=> 2-Oxobutanoate + L-Glutamate (R10991, EC 2.6.1.42). Catalysed by branched-chain amino acid aminotransferase: ilvE (RCFBP_20907).
- (S)-2-Aminobutanoate => gamma-L-Glutamyl-L-2-aminobutyrate. ATP + L-Glutamate + (S)-2-Aminobutanoate <=> ADP + Orthophosphate + gamma-L-Glutamyl-L-2-aminobutyrate (R10993, EC 6.3.2.2). Catalysed by glutamate---cysteine ligase: RCFBP_21143.
- gamma-L-Glutamyl-L-2-aminobutyrate => Ophthalmate. ATP + gamma-L-Glutamyl-L-2-aminobutyrate + Glycine <=> ADP + Orthophosphate + Ophthalmate (R10994, EC 6.3.2.3). Catalysed by glutathione synthase: gshB (RCFBP_21142).
- L-Cysteine <=> Pyruvate. L-Cysteine + H2O <=> Hydrogen sulfide + Pyruvate + Ammonia (R00782, EC 4.4.1.13). Catalysed by cysteine-S-conjugate beta-lyase: metC, RCFBP_11845.
- Mercaptopyruvate => Pyruvate. Mercaptopyruvate + Thioredoxin <=> Hydrogen sulfide + Pyruvate + Thioredoxin disulfide (R03105, EC 2.8.1.2). Catalysed by thiosulfate/3-mercaptopyruvate sulfurtransferase: sseA (RCFBP_11166).
- L-Cystine => Thiocysteine. L-Cystine + H2O <=> Pyruvate + Ammonia + Thiocysteine (R02408, EC 4.4.1.13). Catalysed by cysteine-S-conjugate beta-lyase: metC, RCFBP_11845.
- L-Serine => Dehydroalanine. L-Serine <=> Dehydroalanine + H2O (R00590, EC 4.3.1.17). Catalysed by L-serine dehydratase: sdaA (RCFBP_10180).
- O-Phospho-L-serine <=> 3-Phosphonooxypyruvate. O-Phospho-L-serine + 2-Oxoglutarate <=> 3-Phosphonooxypyruvate + L-Glutamate (R04173, EC 2.6.1.52). Catalysed by phosphoserine aminotransferase: serC (RCFBP_20578).
- 3-Phosphonooxypyruvate <=> 3-Phospho-D-glycerate. 3-Phospho-D-glycerate + NAD+ <=> 3-Phosphonooxypyruvate + NADH + H+ (R01513, EC 1.1.1.95). Catalysed by D-3-phosphoglycerate dehydrogenase / 2-oxoglutarate reductase: serA (RCFBP_21431).
- O-Acetyl-L-serine => S-Sulfo-L-cysteine. O-Acetyl-L-serine + Thiosulfate <=> S-Sulfo-L-cysteine + Acetate (R03132, EC 2.5.1.144). Catalysed by S-sulfo-L-cysteine synthase (O-acetyl-L-serine-dependent): cysM (RCFBP_20564).
- (2R)-3-Sulfolactate <=> 3-Sulfopyruvate. (2R)-3-Sulfolactate + NAD+ <=> 3-Sulfopyruvate + NADH + H+ (R07136, EC 1.1.1.37). Catalysed by malate dehydrogenase: mdh (RCFBP_11387).
